Pathway: Fatty acid degradation - Bacillus sp. BS34A
KEGG pathway bacl00071
Organism: Bacillus sp. BS34A (Prokaryotes > Bacteria > Bacilli > Bacillus)
Genes are placed on KEGG's reference pathway by orthology. The organism may not use every step.
Class: Metabolism > Lipid metabolism

## beta-Oxidation (module M00087, partly present)
(1) Palmitoyl-CoA => trans-Hexadec-2-enoyl-CoA. Reaction R01279. No gene is listed for this step.
(2) trans-Hexadec-2-enoyl-CoA <=> (S)-3-Hydroxyhexadecanoyl-CoA. (S)-3-Hydroxyhexadecanoyl-CoA <=> trans-Hexadec-2-enoyl-CoA + H2O (R04738, EC 4.2.1.17). Catalysed by enoyl-CoA hydratase: ysiB (BS34A_31140).
(3) (S)-3-Hydroxyhexadecanoyl-CoA <=> 3-Oxopalmitoyl-CoA. (S)-3-Hydroxyhexadecanoyl-CoA + NAD+ <=> 3-Oxopalmitoyl-CoA + NADH + H+ (R04737, EC 1.1.1.35). Catalysed by 3-hydroxyacyl-CoA dehydrogenase: fadN (BS34A_35820).
(4) 3-Oxopalmitoyl-CoA <=> Tetradecanoyl-CoA + Acetyl-CoA. Tetradecanoyl-CoA + Acetyl-CoA <=> CoA + 3-Oxopalmitoyl-CoA (R03991, EC 2.3.1.16). Catalysed by acetyl-CoA acyltransferase: yusK (BS34A_35810).
(5) Tetradecanoyl-CoA => trans-Tetradec-2-enoyl-CoA. Reaction R03990. No gene is listed for this step.
(6) trans-Tetradec-2-enoyl-CoA <=> (S)-3-Hydroxytetradecanoyl-CoA. (S)-3-Hydroxytetradecanoyl-CoA <=> trans-Tetradec-2-enoyl-CoA + H2O (R04740, EC 4.2.1.17). Catalysed by enoyl-CoA hydratase: ysiB.
(7) (S)-3-Hydroxytetradecanoyl-CoA <=> 3-Oxotetradecanoyl-CoA. (S)-3-Hydroxytetradecanoyl-CoA + NAD+ <=> 3-Oxotetradecanoyl-CoA + NADH (R04739, EC 1.1.1.35). Catalysed by 3-hydroxyacyl-CoA dehydrogenase: fadN.
(8) 3-Oxotetradecanoyl-CoA <=> Lauroyl-CoA + Acetyl-CoA. Lauroyl-CoA + Acetyl-CoA <=> CoA + 3-Oxotetradecanoyl-CoA (R03858, EC 2.3.1.16). Catalysed by acetyl-CoA acyltransferase: yusK.
(9) Lauroyl-CoA => 2-trans-Dodecenoyl-CoA. Reaction R03857. No gene is listed for this step.
(10) 2-trans-Dodecenoyl-CoA <=> (S)-3-Hydroxydodecanoyl-CoA. (S)-3-Hydroxydodecanoyl-CoA <=> 2-trans-Dodecenoyl-CoA + H2O (R04170, EC 4.2.1.17). Catalysed by enoyl-CoA hydratase: ysiB.
(11) (S)-3-Hydroxydodecanoyl-CoA <=> 3-Oxododecanoyl-CoA. (S)-3-Hydroxydodecanoyl-CoA + NAD+ <=> 3-Oxododecanoyl-CoA + NADH + H+ (R04741, EC 1.1.1.35). Catalysed by 3-hydroxyacyl-CoA dehydrogenase: fadN.
(12) 3-Oxododecanoyl-CoA <=> Decanoyl-CoA + Acetyl-CoA. Decanoyl-CoA + Acetyl-CoA <=> CoA + 3-Oxododecanoyl-CoA (R04742, EC 2.3.1.16). Catalysed by acetyl-CoA acyltransferase: yusK.
(13) Decanoyl-CoA => trans-Dec-2-enoyl-CoA. Reaction R04754. No gene is listed for this step.
(14) trans-Dec-2-enoyl-CoA <=> (S)-Hydroxydecanoyl-CoA. (S)-Hydroxydecanoyl-CoA <=> trans-Dec-2-enoyl-CoA + H2O (R04744, EC 4.2.1.17). Catalysed by enoyl-CoA hydratase: ysiB.
(15) (S)-Hydroxydecanoyl-CoA <=> 3-Oxodecanoyl-CoA. (S)-Hydroxydecanoyl-CoA + NAD+ <=> 3-Oxodecanoyl-CoA + NADH + H+ (R04743, EC 1.1.1.35). Catalysed by 3-hydroxyacyl-CoA dehydrogenase: fadN.
(16) 3-Oxodecanoyl-CoA <=> Octanoyl-CoA + Acetyl-CoA. Octanoyl-CoA + Acetyl-CoA <=> CoA + 3-Oxodecanoyl-CoA (R03778, EC 2.3.1.16). Catalysed by acetyl-CoA acyltransferase: yusK.
(17) Octanoyl-CoA => trans-Oct-2-enoyl-CoA. Reaction R03777. No gene is listed for this step.
(18) trans-Oct-2-enoyl-CoA <=> (S)-3-Hydroxyoctanoyl-CoA. (S)-3-Hydroxyoctanoyl-CoA <=> trans-Oct-2-enoyl-CoA + H2O (R04746, EC 4.2.1.17). Catalysed by enoyl-CoA hydratase: ysiB.
(19) (S)-3-Hydroxyoctanoyl-CoA <=> 3-Oxooctanoyl-CoA. (S)-3-Hydroxyoctanoyl-CoA + NAD+ <=> 3-Oxooctanoyl-CoA + NADH + H+ (R04745, EC 1.1.1.35). Catalysed by 3-hydroxyacyl-CoA dehydrogenase: fadN.
(20) 3-Oxooctanoyl-CoA <=> Hexanoyl-CoA + Acetyl-CoA. Hexanoyl-CoA + Acetyl-CoA <=> CoA + 3-Oxooctanoyl-CoA (R04747, EC 2.3.1.16). Catalysed by acetyl-CoA acyltransferase: yusK.
(21) Hexanoyl-CoA => trans-Hex-2-enoyl-CoA. Hexanoyl-CoA + FAD <=> trans-Hex-2-enoyl-CoA + FADH2 (R04751, EC 1.3.8.1). Catalysed by butyryl-CoA dehydrogenase: acdA (BS34A_40320).
(22) trans-Hex-2-enoyl-CoA <=> (S)-Hydroxyhexanoyl-CoA. Reaction R04749. No gene is listed for this step.
(23) (S)-Hydroxyhexanoyl-CoA <=> 3-Oxohexanoyl-CoA. (S)-Hydroxyhexanoyl-CoA + NAD+ <=> 3-Oxohexanoyl-CoA + NADH + H+ (R04748, EC 1.1.1.35). Catalysed by 3-hydroxyacyl-CoA dehydrogenase: fadN.
(24) 3-Oxohexanoyl-CoA <=> Butanoyl-CoA + Acetyl-CoA. Acetyl-CoA + Butanoyl-CoA <=> CoA + 3-Oxohexanoyl-CoA (R01177, EC 2.3.1.16, 2.3.1.9). Catalysed by acetyl-CoA C-acetyltransferase: mmgA (BS34A_26530), yhfS (BS34A_11490); acetyl-CoA acyltransferase: yusK.
(25) Butanoyl-CoA => Crotonoyl-CoA. Butanoyl-CoA + FAD <=> FADH2 + Crotonoyl-CoA (R01175, EC 1.3.8.1). Catalysed by butyryl-CoA dehydrogenase: acdA.
(26) Crotonoyl-CoA <=> (S)-3-Hydroxybutanoyl-CoA. (S)-3-Hydroxybutanoyl-CoA <=> Crotonoyl-CoA + H2O (R03026, EC 4.2.1.17). Catalysed by enoyl-CoA hydratase: ysiB.
(27) (S)-3-Hydroxybutanoyl-CoA <=> Acetoacetyl-CoA. (S)-3-Hydroxybutanoyl-CoA + NAD+ <=> Acetoacetyl-CoA + NADH + H+ (R01975, EC 1.1.1.35). Catalysed by 3-hydroxyacyl-CoA dehydrogenase: fadN.
(28) Acetoacetyl-CoA <=> Acetyl-CoA. 2 Acetyl-CoA <=> CoA + Acetoacetyl-CoA (R00238, EC 2.3.1.16, 2.3.1.9). Catalysed by acetyl-CoA C-acetyltransferase: mmgA, yhfS; acetyl-CoA acyltransferase: yusK.

## Further reactions
- Hexadecanoic acid <=> Palmitoyl-CoA. ATP + Hexadecanoic acid + CoA <=> AMP + Palmitoyl-CoA + Diphosphate (R01280, EC 6.2.1.3). Catalysed by long-chain-fatty-acid---CoA ligase: lcfA (BS34A_31160), yhfL (BS34A_11410).
- Primary alcohol <=> Aldehyde. Primary alcohol + NAD+ <=> Aldehyde + NADH + H+ (R00623, EC 1.1.1.1). Catalysed by S-(hydroxymethyl)glutathione dehydrogenase / alcohol dehydrogenase: adhB (BS34A_29430).
- Aldehyde <=> Fatty acid. Aldehyde + NAD+ + H2O <=> Fatty acid + NADH + H+ (R00631, EC 1.2.1.3). Catalysed by aldehyde dehydrogenase (NAD+): ywdH (BS34A_41140), aldX (BS34A_43120), aldY (BS34A_42040), dhaS (BS34A_21420).
- Fatty acid => alpha-Hydroxy fatty acid. [Reduced NADPH---hemoprotein reductase] + Fatty acid + Oxygen <=> alpha-Hydroxy fatty acid + [Oxidized NADPH---hemoprotein reductase] + H2O (R04121, EC 1.14.14.1). Catalysed by cytochrome P450 / NADPH-cytochrome P450 reductase: cypB (BS34A_29630), yetO (BS34A_08250).

## Modules complete in this genome
- beta-Oxidation, acyl-CoA synthesis (M00086)
